De Novo Triacylglycerol Biosynthesis TG(21:0/i-17:0/i-20:0) (SMP0106028, PW107069)

Organism: Rattus norvegicus
Category: Metabolic

Summary:
A triglyceride (TG, triacylglycerol, TAG, or triacylglyceride) is an ester derived from glycerol and three fatty acids. Triglycerides are the main constituents of body fat in humans and other animals, as well as vegetable fat. They are also present in the blood to enable the bidirectional transference of adipose fat and blood glucose from the liver, and are a major component of human skin oils (Wikipedia). De novo biosynthesis of triglycerides is also known as the phosphatidic acid pathway, and it is mainly associated with the liver and adipose tissue. All membrane-localized enzymes are coloured dark green in the image. First, dihydroxyacetone phosphate (or glycerone phosphate) from glycolysis is used by the cytosolic enzyme glycerol-3-phosphate dehydrogenase [NAD(+)] to synthesize sn-glycerol 3-phosphate. Second, the mitochondrial outer membrane enzyme glycerol-3-phosphate acyltransferase esterifies an acyl-group to the sn-1 position of sn-glycerol 3-phosphate to form 1-acyl-sn-glycerol 3-phosphate (lysophosphatidic acid or LPA). The next three steps are localized to the endoplasmic reticulum membrane. The enzyme 1-acyl-sn-glycerol-3-phosphate acyltransferase converts LPA into phosphatidic acid (1,2-diacyl-sn-glycerol 3-phosphate) by esterifying an acyl-group to the sn-2 position of the glycerol backbone. Next, magnesium-dependent phosphatidate phosphatase catalyzes the conversion of phosphatidic acid into diacylglycerol. Last, the enzyme diacylglycerol O-acyltransferase synthesizes triacylglycerol from diacylglycerol and a fatty acyl-CoA.

Steps:
1. NADH + Dihydroxyacetone phosphate + Hydrogen Ion => NAD + Glycerol 3-phosphate; catalyst: Glycerol-3-phosphate dehydrogenase [NAD(+)], cytoplasmic (Gpd1l)
2. Heneicosanoyl-CoA + Glycerol 3-phosphate => Coenzyme A + LPA(21:0/0:0); catalyst: Glycerol-3-phosphate acyltransferase 2, mitochondrial (Gpat2)
3. Transport: LPA(21:0/0:0) [Mitochondrial Outer Membrane] => LPA(21:0/0:0) [Endoplasmic Reticulum Membrane]
4. LPA(21:0/0:0) + Isoheptadecanoyl-CoA => Coenzyme A + PA(21:0/i-17:0); catalyst: 1-acylglycerol-3-phosphate O-acyltransferase 1
5. Water + PA(21:0/i-17:0) => DG(21:0/i-17:0/0:0) + Phosphate; catalyst: Lipin 2
6. DG(21:0/i-17:0/0:0) + Isoeicosanoyl-CoA => Coenzyme A + TG(21:0/i-17:0/i-20:0); catalyst: Diacylglycerol O-acyltransferase (Dgat1)

Linked pathways:
Glycolysis via Dihydroxyacetone phosphate

Proteins:
Glycerol-3-phosphate dehydrogenase [NAD(+)] (Gpd1l, D3ZAP9); Glycerol-3-phosphate acyltransferase 2, mitochondrial (Gpat2, D3ZI76); 1-acylglycerol-3-phosphate O-acyltransferase 1; Lipin 2; Diacylglycerol O-acyltransferase 1 (Dgat1, Q9ERM3)

Metabolites:
Coenzyme A; DG(21:0/i-17:0/0:0); Dihydroxyacetone phosphate; Glycerol 3-phosphate; Heneicosanoyl-CoA; Hydrogen Ion; Isoeicosanoyl-CoA; Isoheptadecanoyl-CoA; LPA(21:0/0:0); NAD; NADH; PA(21:0/i-17:0); Phosphate; TG(21:0/i-17:0/i-20:0); Water